Metabolic pathways - Ictalurus punctatus (channel catfish) (part 10 of 13)
KEGG pathway ipu01100
Organism: Ictalurus punctatus (channel catfish) (Eukaryotes > Animals > Fishes > Siluriformes)
Derived from the reference map by orthology, which does not show that the pathway is active here.

## Further reactions
- Thomsen-Friedenreich antigen <=> Sialyl T antigen. CMP-N-acetylneuraminate + Thomsen-Friedenreich antigen <=> CMP + Sialyl T antigen (R05913, EC 2.4.3.4). Catalysed by beta-galactoside alpha-2,3-sialyltransferase (sialyltransferase 4A): 108274832; beta-galactoside alpha-2,3-sialyltransferase (sialyltransferase 4B): st3gal2 (108264596).
- Sialyl T antigen <=> (Gal)1 (GalNAc)1 (Neu5Ac)2 (Ser/Thr)1. CMP-N-acetylneuraminate + Sialyl T antigen <=> CMP + G00027 (R05914, EC 2.4.3.3, 2.4.3.7). Catalysed by N-acetylgalactosaminide alpha-2,6-sialyltransferase (sialyltransferase 7C): st6galnac3 (108268339); N-acetylgalactosaminide alpha-2,6-sialyltransferase (sialyltransferase 7D): st6galnac4 (108279162); alpha-N-acetylgalactosaminide alpha-2,6-sialyltransferase (sialyltransferase 7A): 108261911, 108262524, 108273438, 128634598; alpha-N-acetylgalactosaminide alpha-2,6-sialyltransferase (sialyltransferase 7B): st6galnac (108273718).
- (GalNAc)1 (GlcNAc)1 (Ser/Thr)1 <=> (Gal)1 (GalNAc)1 (GlcNAc)1 (Ser/Thr)1. UDP-D-galactose + G00031 <=> UDP + G00032 (R07628, EC 2.4.1.-). Catalysed by beta-1,4-galactosyltransferase 5: b4galt5.
- Biotin <=> Biotinyl-5'-AMP. ATP + Biotin <=> Diphosphate + Biotinyl-5'-AMP (R01074, EC 6.3.4.10, 6.3.4.11, 6.3.4.15, 6.3.4.9). Catalysed by biotin---protein ligase: hlcs (108277209).
- Biotinyl-5'-AMP <=> Holo-[carboxylase]. Biotinyl-5'-AMP + Apo-[carboxylase] <=> AMP + Holo-[carboxylase] (R05145, EC 6.3.4.10, 6.3.4.11, 6.3.4.15, 6.3.4.9). Catalysed by biotin---protein ligase: hlcs.
- HCO3- <=> CO2. HCO3- + H+ <=> CO2 + H2O (R10092, EC 4.2.1.1). Catalysed by carbonic anhydrase: ca7 (100528481), ca14 (108260973), car15 (108264895), ca5a (108268921), ca12 (108275134), ca6 (108276124), ca9 (108276715), ca8 (108278064); carbonic anhydrase 2: cahz (100528361), 108265147; carbonic anhydrase 4: 108259756, ca4a (108259876), 108274041, 108274042, ca4b (108278206), ca4c (108279038).
- Starch <=> alpha-D-Glucose. Starch + H2O <=> D-Glucose + Starch (R01790, EC 3.2.1.3). Catalysed by maltase-glucoamylase: si.
- Starch <=> Dextrin. Starch <=> Dextrin + Maltose (R02112, EC 3.2.1.1). Catalysed by alpha-amylase: 108261946, amy2a (108280299).
- Maltodextrin <=> Maltose. Maltodextrin + H2O <=> Maltose (R11262, EC 3.2.1.1). Catalysed by alpha-amylase: 108261946, amy2a.
- Maltose <=> D-Glucose. Maltose + H2O <=> 2 D-Glucose (R00028, EC 3.2.1.20). Catalysed by maltase-glucoamylase: si; lysosomal alpha-glucosidase: gaa2, gaa; neutral alpha-glucosidase C: ganc.
- S-Adenosyl-L-homocysteine <=> S-Adenosyl-L-methionine. S-Adenosyl-L-methionine + Glycine <=> S-Adenosyl-L-homocysteine + Sarcosine (R00367, EC 2.1.1.20). Catalysed by glycine N-methyltransferase: gnmt (108270118).
- 6-Pyruvoyltetrahydropterin <=> 6-Lactoyl-5,6,7,8-tetrahydropterin. 6-Lactoyl-5,6,7,8-tetrahydropterin + NADP+ <=> 6-Pyruvoyltetrahydropterin + NADPH + H+ (R04285, EC 1.1.1.184, 1.1.1.21). Catalysed by aldehyde reductase: akr1b1.2; carbonyl reductase 1: cbr1 (108258607), cbr1l (108279390).
- 6-Lactoyl-5,6,7,8-tetrahydropterin <=> Tetrahydrobiopterin. Tetrahydrobiopterin + NADP+ <=> 6-Lactoyl-5,6,7,8-tetrahydropterin + NADPH + H+ (R01813, EC 1.1.1.153). Catalysed by sepiapterin reductase: spra.
- Tetrahydrobiopterin <=> Dihydrobiopterin. Dihydrobiopterin + NADH + H+ <=> Tetrahydrobiopterin + NAD+ (R01793, EC 1.5.1.34). Catalysed by dihydropteridine reductase: qdprb.1 (100528213), qdpra (108269199).
- 7,8-Dihydrobiopterin <=> Sepiapterin. 7,8-Dihydrobiopterin + NADP+ <=> Sepiapterin + NADPH + H+ (R02975, EC 1.1.1.153, 1.1.1.184). Catalysed by sepiapterin reductase: spra; carbonyl reductase 1: cbr1, cbr1l.
- Tetrahydrobiopterin <=> Dihydrobiopterin. Dihydrobiopterin + NADPH + H+ <=> Tetrahydrobiopterin + NADP+ (R01794, EC 1.5.1.34). Catalysed by dihydropteridine reductase: qdprb.1, qdpra.
- Tetrahydrobiopterin <=> 4a-Hydroxytetrahydrobiopterin. L-Phenylalanine + Tetrahydrobiopterin + Oxygen <=> L-Tyrosine + 4a-Hydroxytetrahydrobiopterin (R07211, EC 1.14.16.1). Catalysed by phenylalanine-4-hydroxylase: pah.
- 4a-Hydroxytetrahydrobiopterin <=> Dihydrobiopterin. 4a-Hydroxytetrahydrobiopterin <=> Dihydrobiopterin + H2O (R04734, EC 4.2.1.96). Catalysed by 4a-hydroxytetrahydrobiopterin dehydratase: pcbd1 (100304743), 108279105.
- Tetrahydrobiopterin <=> 4a-Hydroxytetrahydrobiopterin. L-Tyrosine + Tetrahydrobiopterin + Oxygen <=> 3,4-Dihydroxy-L-phenylalanine + 4a-Hydroxytetrahydrobiopterin (R07212, EC 1.14.16.2). Catalysed by tyrosine 3-monooxygenase: th, th2.
- Tetrahydrobiopterin <=> 4a-Hydroxytetrahydrobiopterin. L-Tryptophan + Tetrahydrobiopterin + Oxygen <=> 5-Hydroxy-L-tryptophan + 4a-Hydroxytetrahydrobiopterin (R07213, EC 1.14.16.4). Catalysed by tryptophan 5-monooxygenase: tph1b, tph2, tph1a.
- Tetrahydrobiopterin <=> 6-(1'-Hydroxy-2'-oxopropyl)-tetrahydropterin. Tetrahydrobiopterin + NADP+ <=> 6-(1'-Hydroxy-2'-oxopropyl)-tetrahydropterin + NADPH + H+ (R11764, EC 1.1.1.21). Catalysed by aldehyde reductase: akr1b1.2.
- 6-(1'-Hydroxy-2'-oxopropyl)-tetrahydropterin <=> 6-Pyruvoyltetrahydropterin. 6-(1'-Hydroxy-2'-oxopropyl)-tetrahydropterin + NADP+ <=> 6-Pyruvoyltetrahydropterin + NADPH + H+ (R11763, EC 1.1.1.153). Catalysed by sepiapterin reductase: spra.
- Tetrahydrobiopterin <=> 7,8-Dihydrobiopterin. Tetrahydrobiopterin + NADP+ <=> 7,8-Dihydrobiopterin + NADPH + H+ (R11765, EC 1.5.1.3). Catalysed by dihydrofolate reductase: zgc:153031, dhfr.
- Naringenin <=> Naringenin 7-O-beta-D-glucoside. Naringenin 7-O-beta-D-glucoside + H2O <=> Naringenin + beta-D-Glucose (R13081, EC 3.2.1.21). Catalysed by beta-glucosidase: gba3.
- N-Acetylneuraminate <=> N-Acetyl-D-mannosamine. N-Acetylneuraminate <=> N-Acetyl-D-mannosamine + Pyruvate (R01811, EC 4.1.3.3). Catalysed by N-acetylneuraminate lyase: npl (108265392).
- Tyramine <=> 4-Hydroxyphenylacetaldehyde. Tyramine + H2O + Oxygen <=> 4-Hydroxyphenylacetaldehyde + Ammonia + Hydrogen peroxide (R02382, EC 1.4.3.21, 1.4.3.4). Catalysed by monoamine oxidase: maoa, si:ch211-127i16.2; primary-amine oxidase: aoc2.
- Very-long-chain acyl-CoA <=> Very-long-chain trans-2,3-dehydroacyl-CoA. Very-long-chain acyl-CoA + NADP+ <=> Very-long-chain trans-2,3-dehydroacyl-CoA + NADPH + H+ (R10828, EC 1.3.1.93). Catalysed by very-long-chain enoyl-CoA reductase: tecrb (100528865), tecrl2a (108255190), tecra (108256782), tecrl2b (108280320).
- 1,3-Diaminopropane <=> 3-Aminopropanal. 1,3-Diaminopropane + Oxygen + H2O <=> 3-Aminopropanal + Ammonia + Hydrogen peroxide (R03139, EC 1.4.3.21). Catalysed by primary-amine oxidase: aoc2.
- (S)-4-Hydroxymandelonitrile <=> Dhurrin. Dhurrin + H2O <=> (S)-4-Hydroxymandelonitrile + beta-D-Glucose (R10035, EC 3.2.1.21). Catalysed by beta-glucosidase: gba3.
- Sphinganine <=> Sphinganine 1-phosphate. ATP + Sphinganine <=> ADP + Sphinganine 1-phosphate (R02976, EC 2.7.1.91). Catalysed by sphingosine kinase: sphk2, 108272828, 108273191.
- Sphinganine 1-phosphate <=> Ethanolamine phosphate. Sphinganine 1-phosphate <=> Ethanolamine phosphate + Hexadecanal (R02464, EC 4.1.2.27). Catalysed by sphinganine-1-phosphate aldolase: sgpl1.
- Ethanolamine phosphate <=> Acetaldehyde. Ethanolamine phosphate + H2O <=> Acetaldehyde + Ammonia + Orthophosphate (R00748, EC 4.2.3.2). Catalysed by ethanolamine-phosphate phospho-lyase: etnppl (108267613).
- Sphinganine <=> Dihydroceramide. Dihydroceramide + H2O <=> Fatty acid + Sphinganine (R06518, EC 3.5.1.23). Catalysed by dihydroceramidase: acer3 (108276919); acid ceramidase: asah1b, asah1a; neutral ceramidase: asah2.
- Sphinganine <=> Sphinganine 1-phosphate. Sphinganine 1-phosphate + H2O <=> Sphinganine + Orthophosphate (R06520, EC 3.1.3.4). Catalysed by phospholipid phosphatase: ppap2d, plpp3, plpp1b, 108268250, plpp1a, plpp2a; sphingosine-1-phosphate phosphatase 1: sgpp1a (108257884), sgpp1b (108263245); sphingosine-1-phosphate phosphotase 2: 108277594, 108277997.
- Phytosphingosine <=> Phytoceramide. Phytoceramide + H2O <=> Fatty acid + Phytosphingosine (R06528, EC 3.5.1.23). Catalysed by acid ceramidase: asah1b, asah1a; neutral ceramidase: asah2.
- N-Acylsphingosine <=> Ceramide 1-phosphate. ATP + N-Acylsphingosine <=> ADP + Ceramide 1-phosphate (R01495, EC 2.7.1.138). Catalysed by ceramide kinase: zgc:158263 (108276042), cerk (108279906).
- N-Acylsphingosine <=> Sphingosine. Acyl-CoA + Sphingosine <=> CoA + N-Acylsphingosine (R01496, EC 2.3.1.291, 2.3.1.297, 2.3.1.298, 2.3.1.299). Catalysed by sphingoid base N-stearoyltransferase: cers1; sphingoid base N-palmitoyltransferase: cers5, cers6; very-long-chain ceramide synthase: cers2b, cers4a, cers2a, cers4b; very-long-chain ceramide synthase / ultra-long-chain ceramide synthase: cers3b, cers3a.
- Sphingosine <=> Psychosine. UDP-alpha-D-galactose + Sphingosine <=> UDP + Psychosine (R01928, EC 2.4.1.47). Catalysed by ceramide galactosyltransferase: ugt8.
- Sphingosine <=> Sphingosine 1-phosphate. Sphingosine 1-phosphate + H2O <=> Sphingosine + Orthophosphate (R06521, EC 3.1.3.4). Catalysed by phospholipid phosphatase: ppap2d, plpp3, plpp1b, 108268250, plpp1a, plpp2a; sphingosine-1-phosphate phosphatase 1: sgpp1a, sgpp1b; sphingosine-1-phosphate phosphotase 2: 108277594, 108277997.
- Sphingosine <=> Psychosine. Psychosine + H2O <=> D-Galactose + Sphingosine (R13179, EC 3.2.1.46). Catalysed by galactosylceramidase: galca (108258153), galcb (108269778).
- N-Acylsphingosine <=> Glucosylceramide. Glucosylceramide + H2O <=> D-Glucose + N-Acylsphingosine (R01498, EC 3.2.1.45). Catalysed by glucosylceramidase: gba1 (108267062); non-lysosomal glucosylceramidase: gba2 (108267970).
- N-Acylsphingosine <=> Sphingomyelin. Sphingomyelin + H2O <=> N-Acylsphingosine + Choline phosphate (R02541, EC 3.1.4.12). Catalysed by sphingomyelin phosphodiesterase: smpd1 (108276936); sphingomyelin phosphodiesterase 2: smpd2b (108271873), 108276350; sphingomyelin phosphodiesterase 3: smpd5 (108256263), smpd3 (108269327); sphingomyelin phosphodiesterase 4: smpd4 (108279222); ectonucleotide pyrophosphatase/phosphodiesterase family member 7: zgc:153896 (108257993), 108272994, enpp7.2 (108273510).
- N-Acylsphingosine <=> Galactosylceramide. Galactosylceramide + H2O <=> D-Galactose + N-Acylsphingosine (R03617, EC 3.2.1.46). Catalysed by galactosylceramidase: galca, galcb.
- Galactosylceramide <=> GM4. Galactosylceramide + N-Acetylneuraminate <=> GM4 + H2O (R04018, EC 3.2.1.18). Catalysed by sialidase-1: neu1 (108272740), 108272741; sialidase-2/3/4: 108279382, 108280464, neu4 (108280893).
- Galactosylceramide <=> Sulfatide. Sulfatide + H2O <=> Galactosylceramide + Sulfate (R04856, EC 3.1.6.8). Catalysed by arylsulfatase A: arsa (108264666).
- N-Acylsphingosine <=> Ceramide 1-phosphate. Ceramide 1-phosphate + H2O <=> N-Acylsphingosine + Orthophosphate (R06522, EC 3.1.3.4). Catalysed by phospholipid phosphatase: ppap2d, plpp3, plpp1b, 108268250, plpp1a, plpp2a; sphingosine-1-phosphate phosphatase 1: sgpp1a, sgpp1b; sphingosine-1-phosphate phosphotase 2: 108277594, 108277997.
- N-Acylsphingosine <=> Sphingomyelin. N-Acylsphingosine + Phosphatidylcholine <=> Sphingomyelin + 1,2-Diacyl-sn-glycerol (R08969, EC 2.7.8.27). Catalysed by sphingomyelin synthase / ceramide phosphoethanolamine synthase / phosphatidylethanolamine phospholipase C: sgms2a (108262964), sgms1a (108269687), sgms1b (108274297), sgms2b (108275722).
- S-(Hydroxymethyl)glutathione <=> S-Formylglutathione. S-(Hydroxymethyl)glutathione + NAD+ <=> S-Formylglutathione + NADH + H+ (R06983, EC 1.1.1.284). Catalysed by S-(hydroxymethyl)glutathione dehydrogenase / alcohol dehydrogenase: 108262019, 108263479, 108268711, 108268712, 108268713, 108268714, adh5.
- S-Formylglutathione <=> Formate. S-Formylglutathione + H2O <=> Formate + Glutathione (R00527, EC 3.1.2.12). Catalysed by S-formylglutathione hydrolase: esd (100528851).
- (GlcNAc)2 (Man)5 (Asn)1 <=> (GlcNAc)3 (Man)5 (Asn)1. UDP-N-acetyl-D-glucosamine + G00012 <=> UDP + G00013 (R05983, EC 2.4.1.101). Catalysed by alpha-1,3-mannosyl-glycoprotein beta-1,2-N-acetylglucosaminyltransferase: mgat1b (108272752), mgat1a (108278272).
- (GalNAc)2 (GlcA)1 (S)2 <=> DWA-2. G12336 + H2O <=> DWA-2 + N-Acetylgalactosamine 4-sulfate (R07825, EC 3.2.1.35). Catalysed by hyaluronoglucosaminidase: hyal2b, si:dkey-72l14.3, 108265970, hyal1, hyal2a, 108274420, 108274445, 108274446, 108274447, 128628697.
- Molybdoenzyme molybdenum cofactor <=> Thio-molybdenum cofactor. Molybdoenzyme molybdenum cofactor + L-Cysteine + Reduced acceptor + H+ <=> Thio-molybdenum cofactor + L-Alanine + H2O + Acceptor (R11583, EC 2.8.1.9). Catalysed by molybdenum cofactor sulfurtransferase: mocos (108263722).
- Dopamine <=> 3,4-Dihydroxyphenylacetaldehyde. Dopamine + H2O + Oxygen <=> 3,4-Dihydroxyphenylacetaldehyde + Ammonia + Hydrogen peroxide (R04300, EC 1.4.3.21, 1.4.3.4). Catalysed by monoamine oxidase: maoa, si:ch211-127i16.2; primary-amine oxidase: aoc2.
- Dopamine <=> 3-Methoxytyramine. S-Adenosyl-L-methionine + Dopamine <=> S-Adenosyl-L-homocysteine + 3-Methoxytyramine (R04301, EC 2.1.1.6). Catalysed by catechol O-methyltransferase: 108265311, 108268575, tomt (108277653), comta (124625982), tomt (128628659).
- 3-Methoxytyramine <=> 3-Methoxy-4-hydroxyphenylacetaldehyde. 3-Methoxytyramine + H2O + Oxygen <=> 3-Methoxy-4-hydroxyphenylacetaldehyde + Hydrogen peroxide + Ammonia (R04890, EC 1.4.3.4). Catalysed by monoamine oxidase: maoa, si:ch211-127i16.2.
- 3-Methoxy-4-hydroxyphenylacetaldehyde <=> Homovanillate. 3-Methoxy-4-hydroxyphenylacetaldehyde + NAD+ + H2O <=> Homovanillate + NADH + H+ (R04888, EC 1.2.1.5). Catalysed by aldehyde dehydrogenase (NAD(P)+): aldh3b1.
- Homovanillate <=> 3,4-Dihydroxyphenylacetate. S-Adenosyl-L-methionine + 3,4-Dihydroxyphenylacetate <=> S-Adenosyl-L-homocysteine + Homovanillate (R03304, EC 2.1.1.6). Catalysed by catechol O-methyltransferase: 108265311, 108268575, tomt, comta.
- 3-Methoxy-4-hydroxyphenylacetaldehyde <=> Homovanillate. 3-Methoxy-4-hydroxyphenylacetaldehyde + NADP+ + H2O <=> Homovanillate + NADPH + H+ (R04889, EC 1.2.1.5). Catalysed by aldehyde dehydrogenase (NAD(P)+): aldh3b1.
- gamma-L-Glutamyl-L-cysteine <=> 5-Oxoproline + L-Cysteine (R02743, EC 4.3.2.9). Catalysed by gamma-glutamylcyclotransferase: ggctb (100528263), ggcta (108256920).
- 5-Oxoproline <=> L-Glutamate. ATP + 5-Oxoproline + 2 H2O <=> ADP + Orthophosphate + L-Glutamate (R00251, EC 3.5.2.9). Catalysed by 5-oxoprolinase (ATP-hydrolysing): oplah (108273810).
- Propanoate <=> Propanoyl-CoA. ATP + Propanoate + CoA <=> AMP + Diphosphate + Propanoyl-CoA (R00925, EC 6.2.1.1, 6.2.1.17). Catalysed by acetyl-CoA synthetase: acss1, acss2, acss2l; propionyl-CoA synthetase: acss3 (108279469).
- D-Tagatose 6-phosphate <=> D-Tagatose 1,6-bisphosphate. D-Tagatose 6-phosphate + ATP <=> D-Tagatose 1,6-bisphosphate + ADP (R03236, EC 2.7.1.11). Catalysed by 6-phosphofructokinase 1: pfkpa, pfkla, pfklb, pfkmb, pfkma.
- D-Tagatose 6-phosphate <=> D-Tagatose 1,6-bisphosphate. CTP + D-Tagatose 6-phosphate <=> CDP + D-Tagatose 1,6-bisphosphate (R03237, EC 2.7.1.11). Catalysed by 6-phosphofructokinase 1: pfkpa, pfkla, pfklb, pfkmb, pfkma.
- D-Tagatose 6-phosphate <=> D-Tagatose 1,6-bisphosphate. UTP + D-Tagatose 6-phosphate <=> UDP + D-Tagatose 1,6-bisphosphate (R03238, EC 2.7.1.11). Catalysed by 6-phosphofructokinase 1: pfkpa, pfkla, pfklb, pfkmb, pfkma.
- D-Tagatose 6-phosphate <=> D-Tagatose 1,6-bisphosphate. ITP + D-Tagatose 6-phosphate <=> IDP + D-Tagatose 1,6-bisphosphate (R03239, EC 2.7.1.11). Catalysed by 6-phosphofructokinase 1: pfkpa, pfkla, pfklb, pfkmb, pfkma.
- D-myo-Inositol 1,4,5-trisphosphate <=> 1D-myo-Inositol 1,4-bisphosphate. D-myo-Inositol 1,4,5-trisphosphate + H2O <=> 1D-myo-Inositol 1,4-bisphosphate + Orthophosphate (R03394, EC 3.1.3.56). Catalysed by inositol polyphosphate 5-phosphatase INPP5A: inpp5a, inpp5l; inositol polyphosphate 5-phosphatase INPP5J/K: inpp5jb, inpp5ja, inpp5kb, inpp5ka.
- 1D-myo-Inositol 1,4-bisphosphate <=> myo-Inositol 4-phosphate. 1D-myo-Inositol 1,4-bisphosphate + H2O <=> myo-Inositol 4-phosphate + Orthophosphate (R03393, EC 3.1.3.57). Catalysed by inositol polyphosphate 1-phosphatase: inpp1.
- myo-Inositol 4-phosphate <=> myo-Inositol. myo-Inositol 4-phosphate + H2O <=> myo-Inositol + Orthophosphate (R01186, EC 3.1.3.25). Catalysed by myo-inositol-1(or 4)-monophosphatase: impa2, impa1.
- D-myo-Inositol 1,4,5-trisphosphate <=> 1D-myo-Inositol 1,3,4,5-tetrakisphosphate. 1D-myo-Inositol 1,3,4,5-tetrakisphosphate + H2O <=> D-myo-Inositol 1,4,5-trisphosphate + Orthophosphate (R03434, EC 3.1.3.62). Catalysed by multiple inositol-polyphosphate phosphatase / 2,3-bisphosphoglycerate 3-phosphatase: minpp1a, minpp1b.
- 1D-myo-Inositol 1,3,4,5-tetrakisphosphate <=> 1D-myo-Inositol 1,3,4-trisphosphate. ATP + 1D-myo-Inositol 1,3,4-trisphosphate <=> ADP + 1D-myo-Inositol 1,3,4,5-tetrakisphosphate (R03428, EC 2.7.1.159). Catalysed by inositol-1,3,4-trisphosphate 5/6-kinase / inositol-tetrakisphosphate 1-kinase: itpk1a, itpk1b, 108277840.
- D-myo-Inositol 1,4,5-trisphosphate <=> 1D-myo-Inositol 1,4,5,6-tetrakisphosphate. ATP + D-myo-Inositol 1,4,5-trisphosphate <=> ADP + 1D-myo-Inositol 1,4,5,6-tetrakisphosphate (R05800, EC 2.7.1.151). Catalysed by inositol-polyphosphate multikinase: ipmka, ipmkb.
- 1D-myo-Inositol 1,4,5,6-tetrakisphosphate <=> 1D-myo-Inositol 1,3,4,5,6-pentakisphosphate. ATP + 1D-myo-Inositol 1,4,5,6-tetrakisphosphate <=> ADP + 1D-myo-Inositol 1,3,4,5,6-pentakisphosphate (R05801, EC 2.7.1.151). Catalysed by inositol-polyphosphate multikinase: ipmka, ipmkb.
- Putrescine <=> 4-Aminobutyraldehyde. Putrescine + Oxygen + H2O <=> 4-Aminobutyraldehyde + Ammonia + Hydrogen peroxide (R01151, EC 1.4.3.22). Catalysed by diamine oxidase: aoc1.
- 4-Aminobutyraldehyde <=> 4-Aminobutanoate. 4-Aminobutyraldehyde + NADP+ + H2O <=> 4-Aminobutanoate + NADPH + H+ (R01986, EC 1.2.1.3). Catalysed by aldehyde dehydrogenase (NAD+): 100304853, aldh3a1, aldh3a2a, aldh3a2b, aldh16a1; aldehyde dehydrogenase family 9 member A1: aldh9a1a.1, aldh9a1b; aldehyde dehydrogenase family 7 member A1: aldh7a1.
- 4-Aminobutyraldehyde <=> 4-Aminobutanoate. 4-Aminobutyraldehyde + NAD+ + H2O <=> 4-Aminobutanoate + NADH + H+ (R02549, EC 1.2.1.3). Catalysed by aldehyde dehydrogenase (NAD+): 100304853, aldh3a1, aldh3a2a, aldh3a2b, aldh16a1; aldehyde dehydrogenase family 9 member A1: aldh9a1a.1, aldh9a1b; aldehyde dehydrogenase family 7 member A1: aldh7a1.
- N-Methylputrescine <=> 1-Methylpyrrolinium. N-Methylputrescine + Oxygen + H+ <=> 1-Methylpyrrolinium + Hydrogen peroxide + Ammonia (R04027, EC 1.4.3.21). Catalysed by primary-amine oxidase: aoc2.
- Putrescine <=> N-Acetylputrescine. Acetyl-CoA + Putrescine <=> CoA + N-Acetylputrescine (R01154, EC 2.3.1.57). Catalysed by diamine N-acetyltransferase: sat1a.2 (100528188), 108260197, sat2b (108260198), sat2a.1 (108268333).
- Spermidine <=> Spermine. S-Adenosylmethioninamine + Spermidine <=> 5'-Methylthioadenosine + Spermine (R02869, EC 2.5.1.22). Catalysed by spermine synthase: sms (108279239).
- 5-Hydroxy-L-tryptophan <=> 5-Hydroxy-N-formylkynurenine. 5-Hydroxy-L-tryptophan + Oxygen <=> 5-Hydroxy-N-formylkynurenine (R02702, EC 1.13.11.52). Catalysed by indoleamine 2,3-dioxygenase: 108261789, ido1.
- 5-Hydroxy-N-formylkynurenine <=> 5-Hydroxykynurenine. 5-Hydroxy-N-formylkynurenine + H2O <=> 5-Hydroxykynurenine + Formate (R04911, EC 3.5.1.9). Catalysed by arylformamidase: afmid.
- L-Noradrenaline <=> 3,4-Dihydroxymandelaldehyde. L-Noradrenaline + H2O + Oxygen <=> 3,4-Dihydroxymandelaldehyde + Ammonia + Hydrogen peroxide (R02532, EC 1.4.3.4). Catalysed by monoamine oxidase: maoa, si:ch211-127i16.2.
- 3,4-Dihydroxymandelaldehyde <=> L-Adrenaline. L-Adrenaline + H2O + Oxygen <=> 3,4-Dihydroxymandelaldehyde + Methylamine + Hydrogen peroxide (R02919, EC 1.4.3.4). Catalysed by monoamine oxidase: maoa, si:ch211-127i16.2.
- L-Adrenaline <=> L-Metanephrine. S-Adenosyl-L-methionine + L-Adrenaline <=> S-Adenosyl-L-homocysteine + L-Metanephrine (R02920, EC 2.1.1.6). Catalysed by catechol O-methyltransferase: 108265311, 108268575, tomt, comta.
- L-Metanephrine <=> 3-Methoxy-4-hydroxyphenylglycolaldehyde. L-Metanephrine + H2O + Oxygen <=> 3-Methoxy-4-hydroxyphenylglycolaldehyde + Hydrogen peroxide + Methylamine (R04894, EC 1.4.3.4). Catalysed by monoamine oxidase: maoa, si:ch211-127i16.2.
- 3-Methoxy-4-hydroxyphenylglycolaldehyde <=> 3-Methoxy-4-hydroxymandelate. 3-Methoxy-4-hydroxyphenylglycolaldehyde + NAD+ + H2O <=> 3-Methoxy-4-hydroxymandelate + NADH + H+ (R04891, EC 1.2.1.5). Catalysed by aldehyde dehydrogenase (NAD(P)+): aldh3b1.
- 3-Methoxy-4-hydroxyphenylglycolaldehyde <=> 3-Methoxy-4-hydroxymandelate. 3-Methoxy-4-hydroxyphenylglycolaldehyde + NADP+ + H2O <=> 3-Methoxy-4-hydroxymandelate + NADPH + H+ (R04892, EC 1.2.1.5). Catalysed by aldehyde dehydrogenase (NAD(P)+): aldh3b1.
- 3,4-Dihydroxymandelaldehyde <=> 3,4-Dihydroxyphenylethyleneglycol. 3,4-Dihydroxyphenylethyleneglycol + NAD+ <=> 3,4-Dihydroxymandelaldehyde + NADH + H+ (R04880, EC 1.1.1.1). Catalysed by S-(hydroxymethyl)glutathione dehydrogenase / alcohol dehydrogenase: 108262019, 108263479, 108268711, 108268712, 108268713, 108268714, adh5.
- 3,4-Dihydroxyphenylethyleneglycol <=> 3-Methoxy-4-hydroxyphenylethyleneglycol. S-Adenosyl-L-methionine + 3,4-Dihydroxyphenylethyleneglycol <=> S-Adenosyl-L-homocysteine + 3-Methoxy-4-hydroxyphenylethyleneglycol (R04881, EC 2.1.1.6). Catalysed by catechol O-methyltransferase: 108265311, 108268575, tomt, comta.
- 3,4-Dihydroxymandelaldehyde <=> 3,4-Dihydroxymandelate. 3,4-Dihydroxymandelaldehyde + NAD+ + H2O <=> 3,4-Dihydroxymandelate + NADH + H+ (R04882, EC 1.2.1.5). Catalysed by aldehyde dehydrogenase (NAD(P)+): aldh3b1.
- 3,4-Dihydroxymandelate <=> 3-Methoxy-4-hydroxymandelate. S-Adenosyl-L-methionine + 3,4-Dihydroxymandelate <=> S-Adenosyl-L-homocysteine + 3-Methoxy-4-hydroxymandelate (R04887, EC 2.1.1.6). Catalysed by catechol O-methyltransferase: 108265311, 108268575, tomt, comta.
- 3,4-Dihydroxymandelaldehyde <=> 3,4-Dihydroxymandelate. 3,4-Dihydroxymandelaldehyde + NADP+ + H2O <=> 3,4-Dihydroxymandelate + NADPH + H+ (R04883, EC 1.2.1.5). Catalysed by aldehyde dehydrogenase (NAD(P)+): aldh3b1.
- L-Noradrenaline <=> L-Normetanephrine. S-Adenosyl-L-methionine + L-Noradrenaline <=> S-Adenosyl-L-homocysteine + L-Normetanephrine (R02534, EC 2.1.1.6). Catalysed by catechol O-methyltransferase: 108265311, 108268575, tomt, comta.
- L-Normetanephrine <=> 3-Methoxy-4-hydroxyphenylglycolaldehyde. L-Normetanephrine + H2O + Oxygen <=> 3-Methoxy-4-hydroxyphenylglycolaldehyde + Ammonia + Hydrogen peroxide (R04893, EC 1.4.3.4). Catalysed by monoamine oxidase: maoa, si:ch211-127i16.2.
- L-Glutamate 5-semialdehyde <=> L-Glutamate. L-Glutamate 5-semialdehyde + NAD+ + H2O <=> L-Glutamate + NADH + H+ (R00245, EC 1.2.1.88). Catalysed by 1-pyrroline-5-carboxylate dehydrogenase: aldh4a1.
- 3'-Phosphoadenylyl sulfate <=> Adenylyl sulfate. 3'-Phosphoadenylyl sulfate + H2O <=> Adenylyl sulfate + Orthophosphate (R00508, EC 3.1.3.7). Catalysed by 3'(2'), 5'-bisphosphate nucleotidase: bpnt1 (108258114); Golgi-resident PAP phosphatase: bpnt2 (108280718).
- D-Galactose <=> Galactitol. D-Galactose + NADH + H+ <=> Galactitol + NAD+ (R01093, EC 1.1.1.21). Catalysed by aldehyde reductase: akr1b1.2.
- D-Galactose <=> Galactitol. D-Galactose + NADPH + H+ <=> Galactitol + NADP+ (R01095, EC 1.1.1.21). Catalysed by aldehyde reductase: akr1b1.2.
- UDP-alpha-D-galactose <=> Lactose. UDP-alpha-D-galactose + D-Glucose <=> UDP + Lactose (R00503, EC 2.4.1.22). Catalysed by beta-1,4-galactosyltransferase 1: 108260689, b4galt1l; beta-1,4-galactosyltransferase 2: b4galt2.
- Lactose <=> alpha-D-Glucose + D-Galactose. Lactose + H2O <=> alpha-D-Glucose + D-Galactose (R01678, EC 3.2.1.108, 3.2.1.23). Catalysed by lactase-phlorizin hydrolase: 108266116; beta-galactosidase: glb1.
- 1-Alkyl-2-acylglycerol <=> 1-Alkyl-2-acylglycerophosphoethanolamine. CDP-ethanolamine + 1-Alkyl-2-acylglycerol <=> CMP + 1-Alkyl-2-acylglycerophosphoethanolamine (R06364, EC 2.7.8.1). Catalysed by ethanolaminephosphotransferase: selenoi; choline/ethanolamine phosphotransferase: cept1b, cept1a.
- sn-Glycerol 3-phosphate <=> Glycerone phosphate. sn-Glycerol 3-phosphate + NAD+ <=> Glycerone phosphate + NADH + H+ (R00842, EC 1.1.1.8). Catalysed by glycerol-3-phosphate dehydrogenase (NAD+): gpd1b (108255083), gpd1a (108264983), gpd1l (108270280), gpd1c (108274829).
- sn-Glycerol 3-phosphate <=> Glycerol. ATP + Glycerol <=> ADP + sn-Glycerol 3-phosphate (R00847, EC 2.7.1.30). Catalysed by glycerol kinase: gk (108259045), 108266598.
- sn-Glycerol 3-phosphate <=> Glycerone phosphate. sn-Glycerol 3-phosphate + FAD <=> Glycerone phosphate + FADH2 (R00848, EC 1.1.5.3). Catalysed by glycerol-3-phosphate dehydrogenase: gpd2 (108273160).
- Acylglycerone phosphate <=> O-Alkylglycerone phosphate. Acylglycerone phosphate + Long-chain alcohol <=> O-Alkylglycerone phosphate + Long-chain acid anion (R04311, EC 2.5.1.26). Catalysed by alkyldihydroxyacetonephosphate synthase: agps (108266713).
- 1-Alkyl-2-acetyl-sn-glycerol <=> 2-Acetyl-1-alkyl-sn-glycero-3-phosphocholine. CDP-choline + 1-Alkyl-2-acetyl-sn-glycerol <=> CMP + 2-Acetyl-1-alkyl-sn-glycero-3-phosphocholine (R04321, EC 2.7.8.2). Catalysed by diacylglycerol cholinephosphotransferase: chpt1; choline/ethanolamine phosphotransferase: cept1b, cept1a.
- 2-Acetyl-1-alkyl-sn-glycero-3-phosphocholine <=> 1-Organyl-2-lyso-sn-glycero-3-phosphocholine. Acetyl-CoA + 1-Organyl-2-lyso-sn-glycero-3-phosphocholine <=> CoA + 2-Acetyl-1-alkyl-sn-glycero-3-phosphocholine (R03437, EC 2.3.1.67). Catalysed by lysophosphatidylcholine acyltransferase / lyso-PAF acetyltransferase: lpcat2 (108259642), lpcat1 (108272334), 108272386; lysophospholipid acyltransferase: lpcat4 (108261003).
- 1-Organyl-2-lyso-sn-glycero-3-phosphocholine <=> 1-Radyl-2-acyl-sn-glycero-3-phosphocholine. Acyl-CoA + 1-Organyl-2-lyso-sn-glycero-3-phosphocholine <=> CoA + 1-Radyl-2-acyl-sn-glycero-3-phosphocholine (R03438, EC 2.3.1.23). Catalysed by lysophosphatidylcholine acyltransferase / lyso-PAF acetyltransferase: lpcat2, lpcat1, 108272386.
- 1-Organyl-2-lyso-sn-glycero-3-phosphocholine <=> 1-Radyl-2-acyl-sn-glycero-3-phosphocholine. 1-Radyl-2-acyl-sn-glycero-3-phosphocholine + H2O <=> 1-Organyl-2-lyso-sn-glycero-3-phosphocholine + Carboxylate (R07387, EC 3.1.1.4). Catalysed by secretory phospholipase A2: 108255707, pla2g10, 108258821, pla2g12b, pla2g12a, pla2g1b, pla2g3, 108277361, proca1; phospholipase B1, membrane-associated: 108257774, si:dkey-177p2.18, plb1, 108269896; cytosolic phospholipase A2: pla2g4ab, 108269587, 108270284, 108270285, pla2g4aa; calcium-independent phospholipase A2: pla2g6; HRAS-like suppressor 3: 108269055.
- 2-Acetyl-1-alkyl-sn-glycero-3-phosphocholine <=> 1-Organyl-2-lyso-sn-glycero-3-phosphocholine. 2-Acetyl-1-alkyl-sn-glycero-3-phosphocholine + H2O <=> 1-Organyl-2-lyso-sn-glycero-3-phosphocholine + Acetate (R04452, EC 3.1.1.47). Catalysed by platelet-activating factor acetylhydrolase: pla2g7 (108258039); platelet-activating factor acetylhydrolase IB subunit alpha: pafah1b1a (100528832), pafah1b1b (108279111); platelet-activating factor acetylhydrolase IB subunit beta/gamma: pafah1b2 (108259865), pafah1b3 (108266541).
- 1,2-Diacyl-sn-glycerol <=> Phosphatidate. ATP + 1,2-Diacyl-sn-glycerol <=> ADP + Phosphatidate (R02240, EC 2.7.1.107). Catalysed by diacylglycerol kinase (ATP): dgkza (108259213), dgkh (108266790), dgkg (108266954), si:dkey-172j4.3 (108267497), dgke (108272902), dgkzb (108274966), dgkaa (108276149), 108277157, 108277589, dgki (108280052).
- N-Acetyl-D-glucosamine 6-phosphate <=> D-Glucosamine 6-phosphate. N-Acetyl-D-glucosamine 6-phosphate + H2O <=> D-Glucosamine 6-phosphate + Acetate (R02059, EC 3.5.1.25). Catalysed by N-acetylglucosamine-6-phosphate deacetylase: amdhd2 (108273030).
- cis-4-Hydroxy-D-proline <=> 1-Pyrroline-4-hydroxy-2-carboxylate. cis-4-Hydroxy-D-proline + Oxygen <=> 1-Pyrroline-4-hydroxy-2-carboxylate + Hydrogen peroxide (R04221, EC 1.4.3.3). Catalysed by D-amino-acid oxidase: 108256012.
- 3-(Methylthio)propanoate <=> 1,2-Dihydroxy-5-(methylthio)pent-1-en-3-one. 1,2-Dihydroxy-5-(methylthio)pent-1-en-3-one + Oxygen <=> 3-(Methylthio)propanoate + Formate + CO (R07363, EC 1.13.11.53). Catalysed by 1,2-dihydroxy-3-keto-5-methylthiopentene dioxygenase: adi1.
- Ethylene oxide <=> Ethylene glycol. Ethylene oxide + H2O <=> Ethylene glycol (R05842, EC 3.3.2.10). Catalysed by soluble epoxide hydrolase / lipid-phosphate phosphatase: ephx2 (108270338).
- Phytic acid <=> 1-Diphosinositol pentakisphosphate. ATP + Phytic acid <=> ADP + 1-Diphosinositol pentakisphosphate (R05799, EC 2.7.4.24). Catalysed by inositol-hexakisphosphate/diphosphoinositol-pentakisphosphate 1-kinase: ppip5k1a (108259302), ppip5k1b (108268790), ppip5k2 (108277047).
- 1-Diphosinositol pentakisphosphate <=> 1D-myo-Inositol 1,5-bis(diphosphate) 2,3,4,6-tetrakisphosphate. ATP + 1-Diphosinositol pentakisphosphate <=> ADP + 1D-myo-Inositol 1,5-bis(diphosphate) 2,3,4,6-tetrakisphosphate (R10548, EC 2.7.4.21). Catalysed by inositol-hexakisphosphate 5-kinase: ip6k1 (108255038), ip6k2b (108272042), ip6k2a (108272115).
- Phytic acid <=> 5-PP-InsP5. ATP + Phytic acid <=> ADP + 5-PP-InsP5 (R09087, EC 2.7.4.21). Catalysed by inositol-hexakisphosphate 5-kinase: ip6k1, ip6k2b, ip6k2a.
- 5-PP-InsP5 <=> 1D-myo-Inositol 1,5-bis(diphosphate) 2,3,4,6-tetrakisphosphate. ATP + 5-PP-InsP5 <=> ADP + 1D-myo-Inositol 1,5-bis(diphosphate) 2,3,4,6-tetrakisphosphate (R08964, EC 2.7.4.24). Catalysed by inositol-hexakisphosphate/diphosphoinositol-pentakisphosphate 1-kinase: ppip5k1a, ppip5k1b, ppip5k2.
- Calcidiol <=> Secalciferol. Calcidiol + 2 Reduced adrenal ferredoxin + 2 H+ + Oxygen <=> Secalciferol + 2 Oxidized adrenal ferredoxin + H2O (R09516, EC 1.14.15.16). Catalysed by vitamin D3 24-hydroxylase: cyp24a1 (108271496).
- Calcitriol <=> Calcitetrol. Calcitriol + 2 Reduced adrenal ferredoxin + 2 H+ + Oxygen <=> Calcitetrol + 2 Oxidized adrenal ferredoxin + H2O (R09515, EC 1.14.15.16). Catalysed by vitamin D3 24-hydroxylase: cyp24a1.
- 1-Acylglycerol <=> 1-Acyl-sn-glycerol 3-phosphate. ATP + 1-Acylglycerol <=> ADP + 1-Acyl-sn-glycerol 3-phosphate (R02757, EC 2.7.1.94). Catalysed by acylglycerol kinase: agk (108264378).
